1496.2748.PATRIC.KEGGprot.bhi (csbl/cdifficile_diet_interactions): Pentose phosphate pathway
Organism: an organism or community that the file does not name
16 reactions and 33 genes.
The model file names no subsystems; reactions are grouped by the subsystem or pathway that their identifiers have in BiGG, VMH, KEGG or MetaCyc, so a group may be only a fragment of its pathway.
The model names genes by KEGG entries, such as metz:METMT2_0695. These are probably homologs, not this organism's own genes.

1. D-Arabino-Hex-3-Ulose-6-Phosphate Isomerase, EC 5.3.1.27
   D-arabino-6-Phospho-hex-3-ulose <=> 6-O-phosphonato-beta-D-fructofuranose  (cytosol)
   Genes: metz:METMT2_0695 or mfv:Mfer_1158 or ast:Asulf_00165

2. D-Fructose 6-phosphate:D-glyceraldehyde-3-phosphate glycolaldehyde transferase, EC 2.2.1.1
   D-Xylulose5-phosphate + D-Erythrose4-phosphate <=> Glyceraldehyde3-phosphate + 6-O-phosphonato-beta-D-fructofuranose  (cytosol)
   Genes: cdf:CD630_23220 or cdf:CD630_23210 or cdf:CD630_34590 or rfa:A3L23_04943 or cdf:CD630_34600 or apv:Apar_0129

3. Transketolase, EC 2.2.1.1
   alpha-D-Ribose 5-phosphate + D-Xylulose5-phosphate <=> Glyceraldehyde3-phosphate + Sedoheptulose7-phosphate  (cytosol)
   Genes: cdf:CD630_23220 or cdf:CD630_23210 or cdf:CD630_34590 or rfa:A3L23_04943 or cdf:CD630_34600 or apv:Apar_0129

4. Transaldolase, EC 2.2.1.2
   Glyceraldehyde3-phosphate + Sedoheptulose7-phosphate <=> D-fructose-6-phosphate + D-Erythrose4-phosphate  (cytosol)
   Genes: cdc:CD196_2172 or pbq:C3V37_00130 or jeh:EJN90_09355

5. 2-Dehydro-3-Deoxy-D-Gluconate-6-Phosphate D-Glyceraldehyde-3-Phosphate-Lyase, EC 4.1.2.-, 4.1.2.14
   2-Keto-3-deoxy-6-phosphogluconate <=> Pyruvate + Glyceraldehyde3-phosphate  (cytosol)
   Genes: cdc:CD196_3441 or str:Sterm_0677

6. 2-Deoxy-D-Ribose-5-Phosphate Acetaldehyde-Lyase (D-Glyceraldehyde-3-Phosphate-Forming), EC 4.1.2.4
   deoxyribose-5-phosphate <=> Acetaldehyde + Glyceraldehyde3-phosphate  (cytosol)
   Genes: cdf:CD630_15020

7. Ribokinase, EC 2.7.1.15
   D-Ribose + ATP <=> ADP + ribose-5-phosphate + H+  (cytosol)
   Genes: mbj:KQ51_01759 or pvl:AOB99_08105 or cdc:CD196_0315

8. 5-phosphoribose isomerase, EC 5.3.1.6
   ribose-5-phosphate <=> D-Ribulose5-phosphate  (cytosol)
   Genes: cdf:CD630_23200 or hor:Hore_17930 or cdf:CD630_34800

9. Phosphogluconate Dehydrogenase (Decarboxylating), EC 1.1.1.351, 1.1.1.44
   6-Phospho-D-gluconate + NADP <=> NADPH + CO2 + D-Ribulose5-phosphate  (cytosol)
   Genes: mkr:MKOR_00050

10. Erythrose-4-Phosphate Epimerase, EC 5.1.3.1
   D-Ribulose5-phosphate <=> D-Xylulose5-phosphate  (cytosol)
   Genes: ciu:G4D55_19145 or cdf:CD630_23190 or cdf:CD630_25750

11. 5-phosphoribose pyrophosphorylase, EC 2.7.6.1
   ATP + ribose-5-phosphate <=> AMP + H+ + PRPP  (cytosol)
   Genes: cdf:CD630_35140

12. ATP:2-dehydro-3-deoxy-D-gluconate 6-phosphotransferase, EC 2.7.1.45
   2-keto-3-deoxygluconate + ATP <=> 2-Dehydro-3-deoxy-D-galactonate 6-phosphate + ADP + H+  (cytosol)
   Genes: cdc:CD196_3453

13. ATP:(R)-glycerate 2-phosphotransferase, EC 2.7.1.-, 2.7.1.165, 2.7.1.31
   Glycerate + ATP <=> ADP + H+ + 2-Phospho-D-glycerate  (cytosol)
   Genes: caer:CSV91_07250 or cdc:CD196_2876

14. Phosphoglucomutase, EC 5.4.2.2, 5.4.2.7
   Ribose 1-phosphate <=> alpha-D-Ribose 5-phosphate  (cytosol)
   Genes: cdc:CD196_1499 or salx:SALLE_v1c03860 or cdc:CD196_1083 or cdc:CD196_2621

15. 2-Deoxy-D-ribose 1-phosphate 1,5-phosphomutase, EC 5.4.2.7
   deoxyribose-1-phosphate <=> deoxyribose-5-phosphate  (cytosol)
   Genes: cdc:CD196_1083

16. Deoxyribokinase, EC 2.7.1.15
   deoxyribose-5-phosphate + ADP + H+ <=> Thyminose + ATP  (cytosol)
   Genes: mbj:KQ51_01759 or pvl:AOB99_08105 or cdc:CD196_0315

Genes: metz:METMT2_0695, mfv:Mfer_1158, ast:Asulf_00165, mbj:KQ51_01759, pvl:AOB99_08105, cdc:CD196_0315, cdf:CD630_23220, cdf:CD630_23210, cdf:CD630_34590, rfa:A3L23_04943, cdf:CD630_34600, apv:Apar_0129, cdc:CD196_2172, pbq:C3V37_00130, jeh:EJN90_09355, cdf:CD630_23200, hor:Hore_17930, cdf:CD630_34800, cdc:CD196_3453, caer:CSV91_07250, cdc:CD196_2876, cdc:CD196_1499, salx:SALLE_v1c03860, cdc:CD196_1083, cdc:CD196_2621, mkr:MKOR_00050, ciu:G4D55_19145, cdf:CD630_23190, cdf:CD630_25750, cdc:CD196_3441, str:Sterm_0677, cdf:CD630_35140, cdf:CD630_15020